Path2Models BMID000000140601: Fatty acid degradation
Organism: Thermodesulfobium narugense DSM 14796
2 reactions and 4 genes.
The model assigns no subsystems; reactions are grouped by the KEGG pathway of their KEGG reaction, so a group may be only a fragment of its pathway. Arrows are two-way because the pipeline did not curate directions.

1. Aldehyde:NAD+ oxidoreductase, EC 1.2.1.3, 1.2.1.5
   H2O + aldehyde + NAD(+) <=> 2 H(+) + NADH(2-) + fatty acid anion  (intracellular)
   Genes: MetaCyc_GH4R_322_MONOMER or MetaCyc_GH4R_908_MONOMER

2. primary_alcohol:NAD+ oxidoreductase, EC 1.1.1.1, 1.1.1.71
   H(+) + NADH(2-) + aldehyde <=> NAD(+) + a primary alcohol  (intracellular)
   Genes: MetaCyc_GH4R_896_MONOMER or MetaCyc_GH4R_1357_MONOMER